One subsystem of AGORA2 Streptococcus thermophilus MN ZLW 002, a genome-scale metabolic model of Streptococcus thermophilus MN ZLW 002, version 2.01: 4 reactions and 6 genes.

1. Oxaloacetate Decarboxylase, EC 1.1.1.38, 1.1.1.40, 4.1.1.-, 4.1.1.3
   H+ + Oxaloacetate -> CO2 + Pyruvate  (cytosol)
   Genes: Y1U_RS02830 or WP_014727373.1
   KEGG R00219; MetaNetX MNXR102097

2. ATP:(R)-Glycerate 3-Phosphotransferase Ec:2.7.1.31
   ATP + D-glycerate -> 3-Phospho-D-glycerate + ADP + H+  (cytosol)
   Genes: WP_024704263.1 or Y1U_RS06155 or Y1U_RS06150
   MetaNetX MNXR2756

3. Isocitrate:NADP+ Oxidoreductase (Decarboxylating) Ec:1.1.1.42
   Isocitrate + NADP+ <-> oxalatosuccinate(3-) + H+ + NADPH  (cytosol)
   Genes: Y1U_RS06065
   KEGG R01899; MetaNetX MNXR105340

4. Oxalosuccinate:NADP+ Oxidoreductase (Decarboxylating) Ec:1.1.1.42
   oxalatosuccinate(3-) + H+ -> 2-Oxoglutarate + CO2  (cytosol)
   Genes: Y1U_RS06065
   KEGG R00268; MetaNetX MNXR105305

Genes: Y1U_RS02830, WP_014727373.1, Y1U_RS06065, WP_024704263.1, Y1U_RS06155, Y1U_RS06150

Subsystem: Unassigned